Pathway: Porphyrin metabolism - Flavobacterium psychrophilum Z2
KEGG pathway fpsz00860
Organism: Flavobacterium psychrophilum Z2 (Prokaryotes > Bacteria > Bacteroidota > Flavobacterium)
The steps and any description are KEGG's general ones. This genome's genes are matched to them by orthology.
Class: Metabolism > Metabolism of cofactors and vitamins

Porphyrins are a group of chemical compounds with the backbone ring structure consisting of four linked pyrrole units. Metal complexes of porphyrins, as well as those of corrinoids with the one-carbon shorter ring structure, play important biological roles. They include iron-containing heme, magnesium-containing chlorophyll, nickel-containing coenzyme F430 and cobalt-containing cobamide (such as vitamin B12 coenzyme) as shown in this map.

Heme biosynthesis, plants and bacteria, glutamate => heme (module M00121, complete in this genome):
1. L-Glutamate => L-Glutamyl-tRNA(Glu). tRNA(Glu) + L-Glutamate + ATP <=> L-Glutamyl-tRNA(Glu) + Diphosphate + AMP (R05578, EC 6.1.1.17). Catalysed by glutamyl-tRNA synthetase: AMR72_10225.
2. L-Glutamyl-tRNA(Glu) => (S)-4-Amino-5-oxopentanoate. L-Glutamyl-tRNA(Glu) + NADPH + H+ <=> (S)-4-Amino-5-oxopentanoate + tRNA(Glu) + NADP+ (R04109, EC 1.2.1.70). Catalysed by glutamyl-tRNA reductase: AMR72_09715.
3. (S)-4-Amino-5-oxopentanoate => 5-Aminolevulinate. 5-Aminolevulinate <=> (S)-4-Amino-5-oxopentanoate (R02272, EC 5.4.3.8). Catalysed by glutamate-1-semialdehyde 2,1-aminomutase: AMR72_06575.
4. 5-Aminolevulinate => Porphobilinogen. 2 5-Aminolevulinate <=> Porphobilinogen + 2 H2O (R00036, EC 4.2.1.24). Catalysed by porphobilinogen synthase: AMR72_09760.
5. Porphobilinogen => Hydroxymethylbilane. 4 Porphobilinogen + H2O <=> Hydroxymethylbilane + 4 Ammonia (R00084, EC 2.5.1.61). Catalysed by hydroxymethylbilane synthase: AMR72_09720.
6. Hydroxymethylbilane => Uroporphyrinogen III. Hydroxymethylbilane <=> Uroporphyrinogen III + H2O (R03165, EC 4.2.1.75). Catalysed by uroporphyrinogen-III synthase: AMR72_09725, AMR72_08170.
7. Uroporphyrinogen III => Coproporphyrinogen III. Uroporphyrinogen III <=> Coproporphyrinogen III + 4 CO2 (R03197, EC 4.1.1.37). Catalysed by uroporphyrinogen decarboxylase: hemE (AMR72_09730).
8. Coproporphyrinogen III => Protoporphyrinogen IX. Coproporphyrinogen III + Oxygen <=> Protoporphyrinogen IX + 2 CO2 + 2 H2O (R03220, EC 1.3.3.3). Catalysed by coproporphyrinogen III oxidase: AMR72_09745. Alternatively: Coproporphyrinogen III + 2 S-Adenosyl-L-methionine <=> Protoporphyrinogen IX + 2 CO2 + 2 L-Methionine + 2 5'-Deoxyadenosine (R06895, EC 1.3.98.3). Catalysed by oxygen-independent coproporphyrinogen III oxidase: AMR72_00550.
9. Protoporphyrinogen IX => Protoporphyrin. Protoporphyrinogen IX + 3 Acceptor <=> Protoporphyrin + 3 Reduced acceptor (R12605, EC 1.3.99.-). Catalysed by protoporphyrinogen IX oxidase: AMR72_09690.
10. Protoporphyrin => Heme. Protoporphyrin + Fe2+ <=> Heme + 2 H+ (R00310, EC 4.98.1.1). Catalysed by protoporphyrin/coproporphyrin ferrochelatase: AMR72_09700.

Further reactions:
- Cob(II)yrinate a,c diamide => Adenosyl cobyrinate a,c diamide. 2 ATP + 2 Cob(II)yrinate a,c diamide + [Reduced NADPH---hemoprotein reductase] <=> 2 Triphosphate + 2 Adenosyl cobyrinate a,c diamide + [Oxidized NADPH---hemoprotein reductase] (R12184, EC 2.5.1.17). Catalysed by cob(I)alamin adenosyltransferase: AMR72_14740.
- Coproporphyrin III => Fe-coproporphyrin III. Fe-coproporphyrin III + 2 H+ <=> Coproporphyrin III + Fe2+ (R11329, EC 4.99.1.9). Catalysed by protoporphyrin/coproporphyrin ferrochelatase: AMR72_09700.
- Cob(I)yrinate a,c diamide => Adenosyl cobyrinate a,c diamide. Cob(I)yrinate a,c diamide + ATP <=> Adenosyl cobyrinate a,c diamide + Triphosphate (R05220, EC 2.5.1.17). Catalysed by cob(I)alamin adenosyltransferase: AMR72_14740.
- Uroporphyrinogen I => Coproporphyrinogen I. Uroporphyrinogen I <=> Coproporphyrinogen I + 4 CO2 (R04972, EC 4.1.1.37). Catalysed by uroporphyrinogen decarboxylase: hemE.
- Protoporphyrin => Magnesium protoporphyrin. ATP + Protoporphyrin + Magnesium cation + H2O <=> ADP + Orthophosphate + Magnesium protoporphyrin + 2 H+ (R03877, EC 6.6.1.1). Catalysed by magnesium chelatase subunit I: AMR72_03285.
- Heme => Heme O. Heme + H2O + trans,trans-Farnesyl diphosphate <=> Heme O + Diphosphate (R07411, EC 2.5.1.141). Catalysed by heme o synthase: AMR72_07635.
- Heme O => Heme A. Heme O + H2O + 2 Acceptor <=> Heme A + 2 Reduced acceptor (R07412, EC 1.17.99.9). Catalysed by heme a synthase: AMR72_05055.
- Cob(I)alamin => Cobamide coenzyme. ATP + Cob(I)alamin <=> Triphosphate + Cobamide coenzyme (R01492, EC 2.5.1.17). Catalysed by cob(I)alamin adenosyltransferase: AMR72_14740.
- Cobinamide => Adenosyl cobinamide. ATP + Cobinamide <=> Triphosphate + Adenosyl cobinamide (R07268, EC 2.5.1.17). Catalysed by cob(I)alamin adenosyltransferase: AMR72_14740.

Modules complete in this genome:
- Heme biosynthesis, plants and bacteria, glutamate => heme (M00121)
